# Metabolic pathways - Scylla paramamosain (green mud crab) (part 3 of 7)
KEGG pathway sprm01100
Organism: Scylla paramamosain (green mud crab) (Eukaryotes > Animals > other Arthropods > Crustaceans)
Projected from a reference pathway through KEGG orthologs, so not all of it need apply to this organism.
Only part of this genome's gene assignments is listed here.

## GPI-anchor biosynthesis, core oligosaccharide (module M00065, partly present)
7. (GlcN)1 (Ino(acyl)-P)1 (Man)2 (EtN)1 (P)1 <=> (GlcN)1 (Ino(acyl)-P)1 (Man)3 (EtN)1 (P)1. Dolichyl phosphate D-mannose + G00148 <=> Dolichyl phosphate + G00149 (R05922, EC 2.4.1.-). Catalysed by GPI mannosyltransferase 3: PIG-B (135090650).
8. (GlcN)1 (Ino(acyl)-P)1 (Man)3 (EtN)1 (P)1 <=> (GlcN)1 (Ino(acyl)-P)1 (Man)3 (EtN)2 (P)2. Phosphatidylethanolamine + G00149 <=> 1,2-Diacyl-sn-glycerol + G13044 (R08107, EC 2.7.-.-). Catalysed by GPI ethanolamine phosphate transferase 2/3 subunit F: PIG-F (135099742).
9. (GlcN)1 (Ino(acyl)-P)1 (Man)3 (EtN)2 (P)2 <=> (GlcN)1 (Ino(acyl)-P)1 (Man)3 (EtN)3 (P)3. Phosphatidylethanolamine + G13044 <=> 1,2-Diacyl-sn-glycerol + G13152 (R12702, EC 2.7.-.-). Catalysed by GPI ethanolamine phosphate transferase 2/3 subunit F: PIG-F; ethanolamine phosphate transferase 2 subunit G: PIG-G (135089807).

## Adenine ribonucleotide degradation, AMP => Urate (module M00958, partly present)
1. AMP <=> IMP. Reaction R00181.
2. IMP <=> Inosine. IMP + H2O <=> Inosine + Orthophosphate (R01126, EC 3.1.3.5). Catalysed by 5'-nucleotidase: 135104302.
3. From the substrate of step 1: AMP <=> Adenosine. AMP + H2O <=> Adenosine + Orthophosphate (R00183, EC 3.1.3.5). Catalysed by 5'-nucleotidase: 135104302.
4. Adenosine <=> Inosine. Adenosine + H2O <=> Inosine + Ammonia (R01560, EC 3.5.4.4). Catalysed by adenosine deaminase: 135090531.
5. Inosine <=> Hypoxanthine. Reaction R01863.
6. Hypoxanthine <=> Xanthine. Hypoxanthine + NAD+ + H2O <=> Xanthine + NADH + H+ (R01768, EC 1.17.1.4). Catalysed by xanthine dehydrogenase/oxidase: 135090279. Alternatively: Hypoxanthine + Oxygen + H2O <=> Xanthine + Hydrogen peroxide (R01769, EC 1.17.3.2). Catalysed by xanthine dehydrogenase/oxidase: 135090279.
7. Xanthine <=> Urate. Reaction R02103 (135090279), as in step 1 of module M00546. Alternatively: Reaction R02107 (135090279), as in step 1 of module M00546.

## O-glycan biosynthesis, mannose type (core M3) (module M00872, partly present)
1. Dolichyl phosphate D-mannose + [Protein]-L-serine <=> (Man)1 (Ser/Thr)1. Reaction R07620.
2. (Man)1 (Ser/Thr)1 <=> (GlcNAc)1 (Man)1 (Ser/Thr)1. Reaction R11407.
3. (GlcNAc)1 (Man)1 (Ser/Thr)1 <=> O-mannose core M3. G13087 + UDP-N-acetyl-D-galactosamine <=> O-mannose core M3 + UDP (R12292, EC 2.4.1.313). Catalysed by beta-1,3-N-acetylgalactosaminyltransferase 2: 135114208.
4. O-mannose core M3 <=> Phospho-core M3. O-mannose core M3 + ATP <=> Phospho-core M3 + ADP (R12293, EC 2.7.1.183). Catalysed by glycoprotein-mannosyl O6-kinase: 135096691.
5. New starting compound: CTP + D-Ribitol 5-phosphate <=> CDP-ribitol. Reaction R02921.
6. CDP-ribitol + Phospho-core M3 <=> (GalNAc)1 (GlcNAc)1 (Man)1 (Rib-ol)1 (P)2 (Ser/Thr)1. Phospho-core M3 + CDP-ribitol <=> G13093 + CMP (R12294, EC 2.7.8.-). Catalysed by fukutin: 135092206.
7. (GalNAc)1 (GlcNAc)1 (Man)1 (Rib-ol)1 (P)2 (Ser/Thr)1 <=> (GalNAc)1 (GlcNAc)1 (Man)1 (Rib-ol)2 (P)3 (Ser/Thr)1. G13093 + CDP-ribitol <=> G13094 + CMP (R12295, EC 2.7.8.-). Catalysed by fukutin-related protein: 135113658.
8. (GalNAc)1 (GlcNAc)1 (Man)1 (Rib-ol)2 (P)3 (Ser/Thr)1 <=> (GalNAc)1 (GlcNAc)1 (Man)1 (Rib-ol)2 (Xyl)1 (P)3 (Ser/Thr)1. Reaction R12244.
9. (GalNAc)1 (GlcNAc)1 (Man)1 (Rib-ol)2 (Xyl)1 (P)3 (Ser/Thr)1 <=> (GalNAc)1 (GlcA)1 (GlcNAc)1 (Man)1 (Rib-ol)2 (Xyl)1 (P)3 (Ser/Thr)1. Reaction R12296.
10. (GalNAc)1 (GlcA)1 (GlcNAc)1 (Man)1 (Rib-ol)2 (Xyl)1 (P)3 (Ser/Thr)1 <=> (GalNAc)1 (GlcA)1 (GlcNAc)1 (Man)1 (Rib-ol)2 (Xyl)2 (P)3 (Ser/Thr)1. G13096 + UDP-D-xylose <=> G13097 + UDP (R12297, EC 2.4.2.-). Catalysed by glycosyltransferase-like protein LARGE: 135109179.
11. (GalNAc)1 (GlcA)1 (GlcNAc)1 (Man)1 (Rib-ol)2 (Xyl)2 (P)3 (Ser/Thr)1 <=> (GalNAc)1 (GlcA)2 (GlcNAc)1 (Man)1 (Rib-ol)2 (Xyl)2 (P)3 (Ser/Thr)1. G13097 + UDP-D-glucuronate <=> G13098 + UDP (R12298, EC 2.4.1.-). Catalysed by glycosyltransferase-like protein LARGE: 135109179.

## Malonate semialdehyde pathway, propanoyl-CoA => acetyl-CoA (module M00013, partly present)
1. Propanoyl-CoA <=> Propenoyl-CoA. Electron-transferring flavoprotein + Propanoyl-CoA <=> Reduced electron-transferring flavoprotein + Propenoyl-CoA (R04432, EC 1.3.8.1). Catalysed by butyryl-CoA dehydrogenase: Arc42.
2. Propenoyl-CoA <=> 3-Hydroxypropionyl-CoA. 3-Hydroxypropionyl-CoA <=> Propenoyl-CoA + H2O (R03045, EC 4.2.1.17). Catalysed by enoyl-CoA hydratase: Echs1; enoyl-CoA hydratase / long-chain 3-hydroxyacyl-CoA dehydrogenase: Mtpalpha.
3. 3-Hydroxypropionyl-CoA <=> 3-Hydroxypropanoate. 3-Hydroxypropanoate + CoA <=> 3-Hydroxypropionyl-CoA + H2O (R03158, EC 3.1.2.4). Catalysed by 3-hydroxyisobutyryl-CoA hydrolase: 135106474.
4. 3-Hydroxypropanoate <=> 3-Oxopropanoate. Reaction R01608.
5. 3-Oxopropanoate <=> Acetyl-CoA. 3-Oxopropanoate + CoA + NAD+ <=> Acetyl-CoA + CO2 + NADH + H+ (R00705, EC 1.2.1.18, 1.2.1.27). Catalysed by malonate-semialdehyde dehydrogenase (acetylating) / methylmalonate-semialdehyde dehydrogenase: 135112718. Alternatively: 3-Oxopropanoate + CoA + NADP+ <=> Acetyl-CoA + CO2 + NADPH + H+ (R00706, EC 1.2.1.18). Catalysed by malonate-semialdehyde dehydrogenase (acetylating) / methylmalonate-semialdehyde dehydrogenase: 135112718.

## Coenzyme A biosynthesis, pantothenate => CoA (module M00120, partly present)
1. Pantothenate <=> D-4'-Phosphopantothenate. ATP + Pantothenate <=> ADP + D-4'-Phosphopantothenate (R03018, EC 2.7.1.33). Catalysed by type II pantothenate kinase: fbl (135091857).
2. D-4'-Phosphopantothenate <=> (R)-4'-Phosphopantothenoyl-L-cysteine. ATP + D-4'-Phosphopantothenate + L-Cysteine <=> AMP + Diphosphate + (R)-4'-Phosphopantothenoyl-L-cysteine (R04230, EC 6.3.2.51). Catalysed by phosphopantothenate---cysteine ligase (ATP): Ppcs (135114009).
3. (R)-4'-Phosphopantothenoyl-L-cysteine <=> Pantetheine 4'-phosphate. (R)-4'-Phosphopantothenoyl-L-cysteine <=> Pantetheine 4'-phosphate + CO2 (R03269, EC 4.1.1.36). Catalysed by phosphopantothenoylcysteine decarboxylase: Ppcdc (135109215).
4. Pantetheine 4'-phosphate <=> Dephospho-CoA. ATP + Pantetheine 4'-phosphate <=> Diphosphate + Dephospho-CoA (R03035, EC 2.7.7.3). Catalysed by phosphopantetheine adenylyltransferase / dephospho-CoA kinase: Ppat-Dpck (135109209).
5. Dephospho-CoA <=> CoA. ATP + Dephospho-CoA <=> ADP + CoA (R00130, EC 2.7.1.24). Catalysed by phosphopantetheine adenylyltransferase / dephospho-CoA kinase: Ppat-Dpck.

## C5 isoprenoid biosynthesis, mevalonate pathway (module M00095, partly present)
1. Acetyl-CoA <=> Acetoacetyl-CoA. Reaction R00238 (yip2, Mtpbeta), as in step 28 of module M00087.
2. Acetoacetyl-CoA + Acetyl-CoA <=> (S)-3-Hydroxy-3-methylglutaryl-CoA. (S)-3-Hydroxy-3-methylglutaryl-CoA + CoA <=> Acetyl-CoA + H2O + Acetoacetyl-CoA (R01978, EC 2.3.3.10). Catalysed by hydroxymethylglutaryl-CoA synthase: 135107527.
3. (S)-3-Hydroxy-3-methylglutaryl-CoA <=> (R)-Mevalonate. (R)-Mevalonate + CoA + 2 NADP+ <=> (S)-3-Hydroxy-3-methylglutaryl-CoA + 2 NADPH + 2 H+ (R02082, EC 1.1.1.34). Catalysed by hydroxymethylglutaryl-CoA reductase (NADPH): Hmgcr (135110184).
4. (R)-Mevalonate <=> (R)-5-Phosphomevalonate. ATP + (R)-Mevalonate <=> ADP + (R)-5-Phosphomevalonate (R02245, EC 2.7.1.36). Catalysed by mevalonate kinase: 135092884.
5. (R)-5-Phosphomevalonate <=> (R)-5-Diphosphomevalonate. ATP + (R)-5-Phosphomevalonate <=> ADP + (R)-5-Diphosphomevalonate (R03245, EC 2.7.4.2). Catalysed by phosphomevalonate kinase: 135100590.
6. (R)-5-Diphosphomevalonate <=> Isopentenyl diphosphate. Reaction R01121.
7. Isopentenyl diphosphate <=> Dimethylallyl diphosphate. Reaction R01123.

## Pyrimidine degradation, uracil => beta-alanine, thymine => 3-aminoisobutanoate (module M00046, partly present)
1. Uracil <=> 5,6-Dihydrouracil. 5,6-Dihydrouracil + NADP+ <=> Uracil + NADPH + H+ (R00978, EC 1.3.1.2). Catalysed by dihydropyrimidine dehydrogenase (NADP+): su(r) (135105734).
2. 5,6-Dihydrouracil <=> 3-Ureidopropionate. Reaction R02269.
3. 3-Ureidopropionate <=> beta-Alanine. 3-Ureidopropionate + H2O <=> beta-Alanine + CO2 + Ammonia (R00905, EC 3.5.1.6). Catalysed by beta-ureidopropionase: 135110210.
4. New starting compound: Thymine <=> (R)-5,6-Dihydrothymine. (R)-5,6-Dihydrothymine + NADP+ <=> Thymine + NADPH + H+ (R01415, EC 1.3.1.2). Catalysed by dihydropyrimidine dehydrogenase (NADP+): su(r).
5. (R)-5,6-Dihydrothymine <=> (R)-3-Ureidoisobutyrate. Reaction R03055.
6. (R)-3-Ureidoisobutyrate <=> (R)-3-Amino-2-methylpropanoate. (R)-3-Ureidoisobutyrate + H2O <=> (R)-3-Amino-2-methylpropanoate + CO2 + Ammonia (R04666, EC 3.5.1.6). Catalysed by beta-ureidopropionase: 135110210.

## Deoxyribonucleotide biosynthesis, ADP/GDP/CDP/UDP => dATP/dGTP/dCTP/dUTP (module M00053, partly present)
1. ADP <=> dADP. dADP + Thioredoxin disulfide + H2O <=> Thioredoxin + ADP (R02017, EC 1.17.4.1). Catalysed by ribonucleoside-diphosphate reductase subunit M1: RnrL; ribonucleoside-diphosphate reductase subunit M2: RnrS.
2. dADP <=> dATP. Reaction R01137.
3. New starting compound: GDP <=> dGDP. dGDP + Thioredoxin disulfide + H2O <=> GDP + Thioredoxin (R02019, EC 1.17.4.1). Catalysed by ribonucleoside-diphosphate reductase subunit M1: RnrL; ribonucleoside-diphosphate reductase subunit M2: RnrS.
4. dGDP <=> dGTP. Reaction R01857.
5. New starting compound: CDP <=> dCDP. dCDP + Thioredoxin disulfide + H2O <=> Thioredoxin + CDP (R02024, EC 1.17.4.1). Catalysed by ribonucleoside-diphosphate reductase subunit M1: RnrL; ribonucleoside-diphosphate reductase subunit M2: RnrS.
6. dCDP <=> dCTP. Reaction R02326.
7. New starting compound: UDP <=> dUDP. Reaction R02018 (RnrL, RnrS), as in step 1 of module M00938.
8. dUDP <=> dUTP. Reaction R02331.

## Tryptophan metabolism, tryptophan => kynurenine => 2-aminomuconate (module M00038, partly present)
1. L-Tryptophan <=> L-Formylkynurenine. Reaction R00678.
2. L-Formylkynurenine <=> L-Kynurenine. Reaction R01959.
3. L-Kynurenine <=> 3-Hydroxy-L-kynurenine. Reaction R01960.
4. 3-Hydroxy-L-kynurenine <=> 3-Hydroxyanthranilate. 3-Hydroxy-L-kynurenine + H2O <=> 3-Hydroxyanthranilate + L-Alanine (R02668, EC 3.7.1.3). Catalysed by kynureninase: 135104853.
5. 3-Hydroxyanthranilate <=> 2-Amino-3-carboxymuconate semialdehyde. 3-Hydroxyanthranilate + Oxygen <=> 2-Amino-3-carboxymuconate semialdehyde (R02665, EC 1.13.11.6). Catalysed by 3-hydroxyanthranilate 3,4-dioxygenase: 135101526.
6. 2-Amino-3-carboxymuconate semialdehyde <=> 2-Aminomuconate semialdehyde. 2-Amino-3-carboxymuconate semialdehyde <=> 2-Aminomuconate semialdehyde + CO2 (R04323, EC 4.1.1.45). Catalysed by aminocarboxymuconate-semialdehyde decarboxylase: 135105778.
7. 2-Aminomuconate semialdehyde <=> 2-Aminomuconate. 2-Aminomuconate semialdehyde + NAD+ + H2O <=> 2-Aminomuconate + H+ + NADH (R03889, EC 1.2.1.32). Catalysed by aminomuconate-semialdehyde dehydrogenase: 135100642.

## Tyrosine degradation, tyrosine => homogentisate (module M00044, partly present)
1. L-Tyrosine <=> 3-(4-Hydroxyphenyl)pyruvate. L-Tyrosine + 2-Oxoglutarate <=> 3-(4-Hydroxyphenyl)pyruvate + L-Glutamate (R00734, EC 2.6.1.1, 2.6.1.5). Catalysed by tyrosine aminotransferase: 135104022; aspartate aminotransferase, mitochondrial: Got2 (135090379); bifunctional aspartate aminotransferase and glutamate/aspartate-prephenate aminotransferase: 135112655.
2. 3-(4-Hydroxyphenyl)pyruvate <=> Homogentisate. Reaction R02521.
3. Homogentisate <=> 4-Maleylacetoacetate. Homogentisate + Oxygen <=> 4-Maleylacetoacetate (R02519, EC 1.13.11.5). Catalysed by homogentisate 1,2-dioxygenase: hgo (135091321).
4. 4-Maleylacetoacetate <=> 4-Fumarylacetoacetate (R03181, EC 5.2.1.2). Catalysed by maleylacetoacetate isomerase: 135105801.
5. 4-Fumarylacetoacetate <=> Acetoacetate + Fumarate. Acetoacetate + Fumarate <=> 4-Fumarylacetoacetate + H2O (R01364, EC 3.7.1.2). Catalysed by fumarylacetoacetase: Faa (135110220).

## Guanine ribonucleotide degradation, GMP => Urate (module M00959, partly present)
1. GMP <=> Guanosine. GMP + H2O <=> Guanosine + Orthophosphate (R01227, EC 3.1.3.5). Catalysed by 5'-nucleotidase: 135104302.
2. Guanosine <=> Guanine. Reaction R02147.
3. Guanine <=> Xanthine. Guanine + H2O <=> Xanthine + Ammonia (R01676, EC 3.5.4.3). Catalysed by guanine deaminase: 135110932.
4. Xanthine <=> Urate. Reaction R02103 (135090279), as in step 1 of module M00546. Alternatively: Reaction R02107 (135090279), as in step 1 of module M00546.

## Urea cycle (module M00029, partly present)
1. Ammonia <=> Carbamoyl phosphate. Reaction R00149.
2. Carbamoyl phosphate + L-Ornithine <=> L-Citrulline. Reaction R01398.
3. L-Citrulline + L-Aspartate <=> N-(L-Arginino)succinate. ATP + L-Citrulline + L-Aspartate <=> AMP + Diphosphate + N-(L-Arginino)succinate (R01954, EC 6.3.4.5). Catalysed by argininosuccinate synthase: Ass (135113773).
4. N-(L-Arginino)succinate <=> L-Arginine + Fumarate. N-(L-Arginino)succinate <=> Fumarate + L-Arginine (R01086, EC 4.3.2.1). Catalysed by argininosuccinate lyase: Argl (135111151).
5. L-Arginine <=> L-Ornithine + Urea. Reaction R00551 (135115349), as in step 1 of module M00134.

## Pyrimidine ribonucleotide biosynthesis, UMP => UDP/UTP,CDP/CTP (module M00052, partly present)
1. UMP <=> UDP. ATP + UMP <=> ADP + UDP (R00158, EC 2.7.4.14). Catalysed by UMP-CMP kinase: Dak1 (135089716).
2. UDP <=> UTP. Reaction R00156.
3. UTP <=> CTP. ATP + UTP + Ammonia <=> ADP + Orthophosphate + CTP (R00571, EC 6.3.4.2). Catalysed by CTP synthase: Ctps (135102933). Alternatively: ATP + UTP + L-Glutamine + H2O <=> ADP + Orthophosphate + CTP + L-Glutamate (R00573, EC 6.3.4.2). Catalysed by CTP synthase: Ctps.
4. CTP <=> CDP. Reaction R00570.

## Inositol phosphate metabolism, PI=> PIP2 => Ins(1,4,5)P3 => Ins(1,3,4,5)P4 (module M00130, partly present)
1. 1-Phosphatidyl-D-myo-inositol <=> 1-Phosphatidyl-1D-myo-inositol 4-phosphate. ATP + 1-Phosphatidyl-D-myo-inositol <=> ADP + 1-Phosphatidyl-1D-myo-inositol 4-phosphate (R03361, EC 2.7.1.67). Catalysed by phosphatidylinositol 4-kinase A: Pi4KIIIalpha (135103044); phosphatidylinositol 4-kinase B: fwd (135113683).
2. 1-Phosphatidyl-1D-myo-inositol 4-phosphate <=> 1-Phosphatidyl-D-myo-inositol 4,5-bisphosphate. ATP + 1-Phosphatidyl-1D-myo-inositol 4-phosphate <=> ADP + 1-Phosphatidyl-D-myo-inositol 4,5-bisphosphate (R03469, EC 2.7.1.68). Catalysed by 1-phosphatidylinositol-4-phosphate 5-kinase: 135114642.
3. 1-Phosphatidyl-D-myo-inositol 4,5-bisphosphate <=> D-myo-Inositol 1,4,5-trisphosphate. 1-Phosphatidyl-D-myo-inositol 4,5-bisphosphate + H2O <=> D-myo-Inositol 1,4,5-trisphosphate + 1,2-Diacyl-sn-glycerol (R03435, EC 3.1.4.11). Catalysed by phosphatidylinositol phospholipase C, gamma-1: sl (135110842); phosphatidylinositol phospholipase C, delta: 135096527; phosphatidylinositol phospholipase C, epsilon: 135115347.
4. D-myo-Inositol 1,4,5-trisphosphate <=> 1D-myo-Inositol 1,3,4,5-tetrakisphosphate. Reaction R03433.

## Inositol phosphate metabolism, Ins(1,3,4,5)P4 => Ins(1,3,4)P3 => myo-inositol (module M00131, partly present)
1. 1D-myo-Inositol 1,3,4,5-tetrakisphosphate <=> 1D-myo-Inositol 1,3,4-trisphosphate. 1D-myo-Inositol 1,3,4,5-tetrakisphosphate + H2O <=> 1D-myo-Inositol 1,3,4-trisphosphate + Orthophosphate (R03430, EC 3.1.3.56). Catalysed by inositol polyphosphate 5-phosphatase INPP5J/K: 135113704.
2. 1D-myo-Inositol 1,3,4-trisphosphate <=> D-myo-Inositol 3,4-bisphosphate. Reaction R03427.
3. D-myo-Inositol 3,4-bisphosphate <=> 1D-myo-Inositol 3-phosphate. D-myo-Inositol 3,4-bisphosphate + H2O <=> 1D-myo-Inositol 3-phosphate + Orthophosphate (R04372, EC 3.1.3.66). Catalysed by inositol polyphosphate-4-phosphatase: 135090196.
4. 1D-myo-Inositol 3-phosphate <=> myo-Inositol. 1D-myo-Inositol 3-phosphate + H2O <=> myo-Inositol + Orthophosphate (R01187, EC 3.1.3.25). Catalysed by myo-inositol-1(or 4)-monophosphatase: 135095998.

## Catecholamine biosynthesis, tyrosine => dopamine => noradrenaline => adrenaline (module M00042, partly present)
1. L-Tyrosine <=> 3,4-Dihydroxy-L-phenylalanine. Tetrahydrobiopterin + L-Tyrosine + Oxygen <=> 3,4-Dihydroxy-L-phenylalanine + Dihydrobiopterin + H2O (R01815, EC 1.14.16.2). Catalysed by tyrosine 3-monooxygenase: ple (135113763).
2. 3,4-Dihydroxy-L-phenylalanine <=> Dopamine. Reaction R02080.
3. Dopamine <=> L-Noradrenaline. Dopamine + 2 Ascorbate + Oxygen <=> L-Noradrenaline + 2 Monodehydroascorbate + H2O (R02535, EC 1.14.17.1). Catalysed by dopamine beta-monooxygenase: Tbh (135092221).
4. L-Noradrenaline <=> L-Adrenaline. S-Adenosyl-L-methionine + L-Noradrenaline <=> S-Adenosyl-L-homocysteine + L-Adrenaline (R02533, EC 2.1.1.28). Catalysed by phenylethanolamine N-methyltransferase: 135093603.

## Histidine degradation, histidine => N-formiminoglutamate => glutamate (module M00045, partly present)
1. L-Histidine <=> Urocanate. L-Histidine <=> Urocanate + Ammonia (R01168, EC 4.3.1.3). Catalysed by histidine ammonia-lyase: 135092251.
2. Urocanate <=> 4-Imidazolone-5-propanoate. 4-Imidazolone-5-propanoate <=> Urocanate + H2O (R02914, EC 4.2.1.49). Catalysed by urocanate hydratase: 135091230.
3. 4-Imidazolone-5-propanoate <=> N-Formimino-L-glutamate. 4-Imidazolone-5-propanoate + H2O <=> N-Formimino-L-glutamate (R02288, EC 3.5.2.7). Catalysed by imidazolonepropionase: 135115954.
4. N-Formimino-L-glutamate <=> N-Formyl-L-glutamate. Reaction R02286.
5. N-Formyl-L-glutamate <=> L-Glutamate. Reaction R00525.

## Glycine cleavage system (module M00621, partly present)
1. Glycine + Lipoylprotein <=> [Protein]-S8-aminomethyldihydrolipoyllysine + CO2. Reaction R03425.
2. [Protein]-S8-aminomethyldihydrolipoyllysine + Tetrahydrofolate <=> Dihydrolipoylprotein + 5,10-Methylenetetrahydrofolate + Ammonia (R04125, EC 2.1.2.10). Catalysed by glycine cleavage system T protein (aminomethyltransferase): 135108551.
3. Dihydrolipoylprotein <=> Lipoylprotein. Dihydrolipoylprotein + NAD+ <=> Lipoylprotein + NADH + H+ (R03815, EC 1.8.1.4). Catalysed by dihydrolipoyl dehydrogenase: 135107410.
4. From the substrate of step 2: Glycine + Tetrahydrofolate <=> Ammonia + 5,10-Methylenetetrahydrofolate. Glycine + Tetrahydrofolate + NAD+ <=> 5,10-Methylenetetrahydrofolate + Ammonia + CO2 + NADH + H+ (R01221, EC 1.4.1.27). Catalysed by dihydrolipoyl dehydrogenase: 135107410; glycine cleavage system T protein (aminomethyltransferase): 135108551; glycine cleavage system H protein: ppl (135104078).

## Dermatan sulfate degradation (module M00076, partly present)
1. Dermatan sulfate <=> (GalNAc)2 (GlcA)1 (LIdoA)1 (S)3. Reaction R07820.
2. (GalNAc)2 (GlcA)1 (LIdoA)1 (S)3 <=> (GalNAc)2 (GlcA)1 (LIdoA)1 (S)2. G13041 + H2O <=> G13042 + Sulfate (R07821, EC 3.1.6.13). Catalysed by iduronate 2-sulfatase: Ids.
3. (GalNAc)2 (GlcA)1 (LIdoA)1 (S)2 <=> (GalNAc)2 (GlcA)1 (S)2. G13042 + H2O <=> G12336 + L-Iduronic acid (R07822, EC 3.2.1.76). Catalysed by L-iduronidase: 135107702.
4. (GalNAc)2 (GlcA)1 (S)2 <=> (GalNAc)2 (GlcA)1 (S)1. Reaction R07823.
5. (GalNAc)2 (GlcA)1 (S)1 <=> DWA-2. G13043 + H2O <=> DWA-2 + N-Acetylgalactosamine (R07824, EC 3.2.1.35). Catalysed by hyaluronoglucosaminidase: 135115506.

## Molybdenum cofactor biosynthesis, GTP => molybdenum cofactor (module M00880, partly present)
1. GTP <=> (8S)-3',8-Cyclo-7,8-dihydroguanosine 5'-triphosphate. Reaction R09394.
2. (8S)-3',8-Cyclo-7,8-dihydroguanosine 5'-triphosphate <=> Precursor Z. Reaction R11372.
3. Precursor Z <=> Molybdopterin. Precursor Z + 2 Thiocarboxy-[sulfur-carrier protein] <=> Molybdopterin + 2 Sulfur-carrier protein (R09395, EC 2.8.1.12). Catalysed by molybdopterin synthase catalytic subunit: Mocs2B (135114087).
4. Molybdopterin <=> Adenylated molybdopterin. ATP + Molybdopterin <=> Diphosphate + Adenylated molybdopterin (R09726, EC 2.7.7.75). Catalysed by gephyrin: cin (135110216).
5. Adenylated molybdopterin <=> Molybdoenzyme molybdenum cofactor. Adenylated molybdopterin + Molybdate <=> Molybdoenzyme molybdenum cofactor + AMP + H2O (R09735, EC 2.10.1.1). Catalysed by gephyrin: cin.

## Serine biosynthesis, glycerate-3P => serine (module M00020, partly present)
1. 3-Phospho-D-glycerate <=> 3-Phosphonooxypyruvate. Reaction R01513.
2. 3-Phosphonooxypyruvate <=> O-Phospho-L-serine. O-Phospho-L-serine + 2-Oxoglutarate <=> 3-Phosphonooxypyruvate + L-Glutamate (R04173, EC 2.6.1.52). Catalysed by phosphoserine aminotransferase: 135103534.
3. O-Phospho-L-serine <=> L-Serine. O-Phospho-L-serine + H2O <=> L-Serine + Orthophosphate (R00582, EC 3.1.3.3). Catalysed by phosphoserine phosphatase: aay (135094762).

## GABA (gamma-Aminobutyrate) shunt (module M00027, partly present)
1. L-Glutamate <=> 4-Aminobutanoate. L-Glutamate <=> 4-Aminobutanoate + CO2 (R00261, EC 4.1.1.15). Catalysed by glutamate decarboxylase: Gad1 (135105270).
2. 4-Aminobutanoate <=> Succinate semialdehyde. 4-Aminobutanoate + 2-Oxoglutarate <=> Succinate semialdehyde + L-Glutamate (R01648, EC 2.6.1.19). Catalysed by 4-aminobutyrate aminotransferase / (S)-3-amino-2-methylpropionate transaminase: Gabat (135095434).
3. Succinate semialdehyde <=> Succinate. Reaction R00713 or R00714.

## Inositol phosphate metabolism, Ins(1,3,4)P3 => phytate (module M00132, partly present)
1. 1D-myo-Inositol 1,3,4-trisphosphate <=> 1D-myo-Inositol 1,3,4,6-tetrakisphosphate. ATP + 1D-myo-Inositol 1,3,4-trisphosphate <=> ADP + 1D-myo-Inositol 1,3,4,6-tetrakisphosphate (R03429, EC 2.7.1.159). Catalysed by inositol-1,3,4-trisphosphate 5/6-kinase / inositol-tetrakisphosphate 1-kinase: 135090294.
2. 1D-myo-Inositol 1,3,4,6-tetrakisphosphate <=> 1D-myo-Inositol 1,3,4,5,6-pentakisphosphate. ATP + 1D-myo-Inositol 1,3,4,6-tetrakisphosphate <=> ADP + 1D-myo-Inositol 1,3,4,5,6-pentakisphosphate (R03478, EC 2.7.1.140). Catalysed by inositol-polyphosphate multikinase: Ipk2 (135109107).
3. 1D-myo-Inositol 1,3,4,5,6-pentakisphosphate <=> Phytic acid. Reaction R05202.

## Formaldehyde assimilation, xylulose monophosphate pathway (module M00344, partly present)
1. Formaldehyde <=> Glycerone. Reaction R01440.
2. Glycerone <=> Glycerone phosphate. ATP + Glycerone <=> ADP + Glycerone phosphate (R01011, EC 2.7.1.29). Catalysed by triose/dihydroxyacetone kinase / FAD-AMP lyase (cyclizing): 135106853.
3. Glycerone phosphate <=> D-Fructose 1,6-bisphosphate. Reaction R01068.
4. D-Fructose 1,6-bisphosphate <=> D-Fructose 6-phosphate. D-Fructose 1,6-bisphosphate + H2O <=> D-Fructose 6-phosphate + Orthophosphate (R00762, EC 3.1.3.11). Catalysed by fructose-1,6-bisphosphatase I: fbp (135090855).

## Glutathione biosynthesis, glutamate => glutathione (module M00118, partly present)
1. L-Glutamate <=> gamma-L-Glutamyl-L-cysteine. ATP + L-Glutamate + L-Cysteine <=> ADP + Orthophosphate + gamma-L-Glutamyl-L-cysteine (R00894, EC 6.3.2.2). Catalysed by glutamate---cysteine ligase regulatory subunit: Gclm (135109186).
2. gamma-L-Glutamyl-L-cysteine <=> Glutathione. ATP + gamma-L-Glutamyl-L-cysteine + Glycine <=> ADP + Orthophosphate + Glutathione (R00497, EC 6.3.2.3). Catalysed by glutathione synthase: 135106352.

## Conjugated bile acid biosynthesis, cholate => taurocholate/glycocholate (module M00106, partly present)
1. Cholic acid <=> Choloyl-CoA. Reaction R02794.
2. Choloyl-CoA <=> Taurocholate. Choloyl-CoA + Taurine <=> CoA + Taurocholate (R03720, EC 2.3.1.65). Catalysed by bile acid-CoA:amino acid N-acyltransferase: 135116196.
3. From the product of step 1: Choloyl-CoA <=> Glycocholate. Choloyl-CoA + Glycine <=> CoA + Glycocholate (R03718, EC 2.3.1.65). Catalysed by bile acid-CoA:amino acid N-acyltransferase: 135116196.

## Proline biosynthesis, glutamate => proline (module M00015, partly present)
1. L-Glutamate <=> L-Glutamyl 5-phosphate. ATP + L-Glutamate <=> ADP + L-Glutamyl 5-phosphate (R00239, EC 2.7.2.11). Catalysed by delta-1-pyrroline-5-carboxylate synthetase: P5CS (135096472).
2. L-Glutamyl 5-phosphate <=> L-Glutamate 5-semialdehyde. L-Glutamate 5-semialdehyde + Orthophosphate + NADP+ <=> L-Glutamyl 5-phosphate + NADPH + H+ (R03313, EC 1.2.1.41). Catalysed by delta-1-pyrroline-5-carboxylate synthetase: P5CS.
3. L-Glutamate 5-semialdehyde <=> (S)-1-Pyrroline-5-carboxylate. L-Glutamate 5-semialdehyde <=> (S)-1-Pyrroline-5-carboxylate + H2O (R03314). Non-enzymatic.
4. (S)-1-Pyrroline-5-carboxylate <=> L-Proline. Reaction R01251.

## Propanoyl-CoA metabolism, propanoyl-CoA => succinyl-CoA (module M00741, partly present)
1. Propanoyl-CoA <=> (S)-Methylmalonyl-CoA. ATP + Propanoyl-CoA + HCO3- <=> ADP + Orthophosphate + (S)-Methylmalonyl-CoA (R01859, EC 6.4.1.3). Catalysed by propionyl-CoA carboxylase alpha subunit: 135111094; propionyl-CoA carboxylase beta subunit: 135105623.
2. (S)-Methylmalonyl-CoA <=> (R)-Methylmalonyl-CoA. Reaction R02765.
3. (R)-Methylmalonyl-CoA <=> Succinyl-CoA (R00833, EC 5.4.99.2). Catalysed by methylmalonyl-CoA mutase: 135115198.

## Galactose degradation, Leloir pathway, galactose => alpha-D-glucose-1P (module M00632, partly present)
1. D-Galactose <=> alpha-D-Galactose (R10619, EC 5.1.3.3). Catalysed by aldose 1-epimerase: 135111389.
2. alpha-D-Galactose <=> alpha-D-Galactose 1-phosphate. ATP + alpha-D-Galactose <=> ADP + alpha-D-Galactose 1-phosphate (R01092, EC 2.7.1.6). Catalysed by galactokinase: 135092020.
3. alpha-D-Galactose 1-phosphate + UDP-glucose <=> UDP-alpha-D-galactose + D-Glucose 1-phosphate. Reaction R00955.
4. UDP-alpha-D-galactose <=> UDP-glucose. Reaction R00291.

## Phosphatidylcholine (PC) biosynthesis, choline => PC (module M00090, partly present)
1. Choline <=> Choline phosphate. ATP + Choline <=> ADP + Choline phosphate (R01021, EC 2.7.1.32). Catalysed by choline/ethanolamine kinase: 135091338.
2. Choline phosphate <=> CDP-choline. CTP + Choline phosphate <=> Diphosphate + CDP-choline (R01890, EC 2.7.7.15). Catalysed by choline-phosphate cytidylyltransferase: 135115064.
3. CDP-choline <=> Phosphatidylcholine. Reaction R01321.

## Proline metabolism (module M00972, partly present)
1. L-Ornithine <=> L-Glutamate 5-semialdehyde. L-Ornithine + 2-Oxoglutarate <=> L-Glutamate 5-semialdehyde + L-Glutamate (R00667, EC 2.6.1.13). Catalysed by ornithine--oxo-acid transaminase: 135094651.
2. L-Glutamate 5-semialdehyde <=> (S)-1-Pyrroline-5-carboxylate. L-Glutamate 5-semialdehyde <=> (S)-1-Pyrroline-5-carboxylate + H2O (R03314). Non-enzymatic.
3. (S)-1-Pyrroline-5-carboxylate <=> L-Proline. Reaction R01248 or R01251.
4. L-Proline <=> (S)-1-Pyrroline-5-carboxylate. L-Proline + Quinone <=> (S)-1-Pyrroline-5-carboxylate + Hydroquinone (R01253, EC 1.5.5.2). Catalysed by proline dehydrogenase: slgA (135091662).

## UDP-GlcA biosynthesis, myo-inositol => GlcA => UDP-GlcA (module M00994, partly present)
1. myo-Inositol <=> D-Glucuronate. myo-Inositol + Oxygen <=> D-Glucuronate + H2O (R01184, EC 1.13.99.1). Catalysed by inositol oxygenase: 135099015.
2. D-Glucuronate <=> D-Glucuronate 1-phosphate. ATP + D-Glucuronate <=> ADP + D-Glucuronate 1-phosphate (R01476, EC 2.7.1.43). Catalysed by glucuronokinase: 135093154.
3. D-Glucuronate 1-phosphate <=> UDP-glucuronate. Reaction R01381.

## Further reactions
(25R)-3alpha,7alpha,12alpha-Trihydroxy-5beta-cholestan-26-oyl-CoA <=> (25S)-3alpha,7alpha,12alpha-Trihydroxy-5beta-cholestan-26-oyl-CoA (R08734, EC 5.1.99.4). Catalysed by alpha-methylacyl-CoA racemase: Amacr (135090717).
3alpha,7alpha,12alpha-Trihydroxy-5beta-24-oxocholestanoyl-CoA <=> Choloyl-CoA. Propanoyl-CoA + Choloyl-CoA <=> CoA + 3alpha,7alpha,12alpha-Trihydroxy-5beta-24-oxocholestanoyl-CoA (R03719, EC 2.3.1.176). Catalysed by sterol carrier protein 2: ScpX (135101313).
Choloyl-CoA <=> Cholic acid. Choloyl-CoA + H2O <=> Cholic acid + CoA (R07296, EC 3.1.2.27). Catalysed by bile acid-CoA:amino acid N-acyltransferase: 135116196.
(25R)-3alpha,7alpha-Dihydroxy-5beta-cholestanoyl-CoA <=> (25S)-3alpha,7alpha-Dihydroxy-5beta-cholestanoyl-CoA (R08739, EC 5.1.99.4). Catalysed by alpha-methylacyl-CoA racemase: Amacr.
3alpha,7alpha-Dihydroxy-5beta-24-oxocholestanoyl-CoA <=> Chenodeoxycholoyl-CoA. Propanoyl-CoA + Chenodeoxycholoyl-CoA <=> CoA + 3alpha,7alpha-Dihydroxy-5beta-24-oxocholestanoyl-CoA (R04811, EC 2.3.1.176). Catalysed by sterol carrier protein 2: ScpX.
Chenodeoxycholoyl-CoA <=> Chenodeoxycholate. Chenodeoxycholate + CoA <=> Chenodeoxycholoyl-CoA + H2O (R03974, EC 3.1.2.27). Catalysed by bile acid-CoA:amino acid N-acyltransferase: 135116196.
Delta7-Avenasterol <=> 5-Dehydroavenasterol. Delta7-Avenasterol + 2 Ferrocytochrome b5 + Oxygen + 2 H+ <=> 5-Dehydroavenasterol + 2 Ferricytochrome b5 + 2 H2O (R07486, EC 1.14.19.20). Catalysed by Delta7-sterol 5-desaturase: 135116457.
Episterol <=> 5-Dehydroepisterol. Episterol + 2 Ferrocytochrome b5 + Oxygen + 2 H+ <=> 5-Dehydroepisterol + 2 Ferricytochrome b5 + 2 H2O (R07491, EC 1.14.19.20). Catalysed by Delta7-sterol 5-desaturase: 135116457.
(3S)-Citramalyl-CoA <=> Acetyl-CoA + Pyruvate (R00237, EC 4.1.3.25). Catalysed by (S)-citramalyl-CoA lyase: 135091842.
4,4-Dimethyl-5alpha-cholesta-8,14,24-trien-3beta-ol <=> 14-Demethyllanosterol. 14-Demethyllanosterol + NADP+ <=> 4,4-Dimethyl-5alpha-cholesta-8,14,24-trien-3beta-ol + NADPH + H+ (R05639, EC 1.3.1.70). Catalysed by Delta14-sterol reductase (lamin-B receptor): 135115550.
Lathosterol <=> 7-Dehydrocholesterol. Lathosterol + 2 Ferrocytochrome b5 + Oxygen + 2 H+ <=> 7-Dehydrocholesterol + 2 Ferricytochrome b5 + 2 H2O (R07215, EC 1.14.19.20). Catalysed by Delta7-sterol 5-desaturase: 135116457.
4-Coumarate <=> p-Coumaroyl-CoA. ATP + 4-Coumarate + CoA <=> AMP + Diphosphate + p-Coumaroyl-CoA (R01616, EC 6.2.1.12). Catalysed by 4-coumarate--CoA ligase: 135108516.
Pyruvate <=> Oxaloacetate. ATP + Pyruvate + HCO3- <=> ADP + Orthophosphate + Oxaloacetate (R00344, EC 6.4.1.1). Catalysed by pyruvate carboxylase: PCB (135100493).
Citrate <=> Acetyl-CoA. ATP + Citrate + CoA <=> ADP + Orthophosphate + Acetyl-CoA + Oxaloacetate (R00352, EC 2.3.3.8). Catalysed by ATP citrate (pro-S)-lyase: ATPCL (135109237).
Oxaloacetate + Acetyl-CoA <=> Citrate. Citrate + CoA <=> Acetyl-CoA + H2O + Oxaloacetate (R00351, EC 2.3.3.1). Catalysed by citrate synthase: kdn (135110409).
2-Oxoglutarate <=> L-Glutamate. L-Glutamate + NADP+ + H2O <=> 2-Oxoglutarate + Ammonia + NADPH + H+ (R00248, EC 1.4.1.3). Catalysed by glutamate dehydrogenase (NAD(P)+): Gdh (135114851).
Dihydropteroate <=> Dihydrofolate. ATP + Dihydropteroate + L-Glutamate <=> ADP + Orthophosphate + Dihydrofolate (R02237, EC 6.3.2.17). Catalysed by folylpolyglutamate synthase: 135112071.
Dihydrofolate <=> Tetrahydrofolate. Tetrahydrofolate + NAD+ <=> Dihydrofolate + NADH + H+ (R00936, EC 1.5.1.3). Catalysed by dihydrofolate reductase: Dhfr (135101888).
